Arginine and proline metabolism in Salmonella enterica subsp enterica serovar Agona str 72 A 52
Subsystem of AGORA2 Salmonella enterica subsp enterica serovar Agona str 72 A 52, a genome-scale metabolic model of Salmonella enterica subsp enterica serovar Agona str 72 A 52, version 2.01. It holds 44 reactions and 68 genes.

1. 1-Pyrroline-4-hydroxy-2-carboxylate aminohydrolase (decyclizing), EC 3.5.4.22
   1-Pyrroline-4-hydroxy-2-carboxylate + Water + proton <=> 2,5-Dioxopentanoate + Ammonium  (cytosol)
   Genes: SA72_RS19820

2. 5-deoxyadenosine nuclosidase
   5-Deoxyadenosine + Water => 5-deoxyribose + Adenine  (cytosol)

3. acetylornithine transaminase, EC 2.6.1.11
   N(2)-acetyl-L-ornithine + 2-Oxoglutarate <=> 2-acetamido-5-oxopentanoate + L-glutamate  (cytosol)
   Genes: 1265674.3.3122_7.peg

4. glutamate 5-kinase, EC 2.7.2.11
   ATP + L-glutamate => ADP + L-Glutamate 5-phosphate  (cytosol)
   Genes: 1265674.3.3213.peg

5. Glutamate-5-semialdehyde dehydrogenase, reversible, EC 1.2.1.41
   L-Glutamate 5-phosphate + proton + Nicotinamide adenine dinucleotide phosphate - reduced <=> L-Glutamate 5-semialdehyde + Nicotinamide adenine dinucleotide phosphate + hydrogenphosphate  (cytosol)
   Genes: SA72_RS21245

6. ornithine transacetylase, EC 2.3.1.35
   N(2)-acetyl-L-ornithine + L-glutamate <=> N-acetyl-L-glutamate(2-) + Ornithine  (cytosol)
   Genes: 1265674.3.3121.peg

7. acetylglutamate kinase, EC 2.7.2.8
   N-acetyl-L-glutamate(2-) + ATP => N-acetyl-L-gamma-glutamyl phosphate(3-) + ADP  (cytosol)
   Genes: (SA72_RS20865 or WP_001068656.1) or (WP_001068656.1 or SA72_RS20865)

8. L-Arginine:glycine amidinotransferase
   4-Aminobutanoate + L-arginine <=> 4-Guanidinobutanoate + Ornithine  (cytosol)
   Genes: WP_000130175.1 or SA72_RS15440 or SA72_RS20835 or SA72_RS23650

9. 4-Guanidinobutanoate amidinohydrolase
   4-Guanidinobutanoate + Water <=> 4-Aminobutanoate + Urea  (cytosol)
   Genes: WP_001180680.1 or SA72_RS10950

10. Adenosylmethionine Decarboxylase, EC 4.1.1.50
   S-Adenosyl-L-methionine + proton => S-Adenosylmethioninamine + Carbon dioxide  (cytosol)
   Genes: SA72_RS23380

11. allophanate hydrolase, EC 3.5.1.54
   Allophanate + Water + 3 proton => 2 Carbon dioxide + 2 Ammonium  (cytosol)
   Genes: SA72_RS26035 and SA72_RS26040

12. amidase, EC 3.5.1.4
   4-Guanidinobutanamide + Water => 4-Guanidinobutanoate + Ammonium  (cytosol)
   Genes: SA72_RS21175

13. amidase, EC 3.5.1.4
   Water + 2-Phenylacetamide => Ammonium + phenylacetate  (cytosol)
   Genes: SA72_RS21175

14. amidase, EC 3.5.1.4
   Acetamide + Water => Acetate + Ammonium  (cytosol)
   Genes: SA72_RS21175

15. amidase, EC 3.5.1.4
   Acrylamide + Water => acrylate + Ammonium  (cytosol)
   Genes: SA72_RS21175

16. Arginine deiminase, EC 3.5.3.6
   L-arginine + Water => L-citrulline + Ammonium  (cytosol)
   Genes: (SA72_RS16760 or WP_000410847.1) or (WP_000410847.1 or SA72_RS16760)

17. arginine decarboxylase, EC 4.1.1.19
   L-arginine + proton => agmatinium(2+) + Carbon dioxide  (cytosol)
   Genes: SA72_RS11805 or SA72_RS08625 or (WP_001278580.1 or WP_000978690.1)

18. agmatinase, EC 3.5.3.11
   agmatinium(2+) + Water => Putrescine + Urea  (cytosol)
   Genes: SA72_RS08580 or WP_000105550.1

19. Spermidine:putrescine 4-aminobutyltransferase
   Putrescine + Spermidine <=> trimethylenediaminium + Homospermidine  (cytosol)
   Genes: SA72_RS20785 or WP_000197213.1

20. Putrescine:putrescine 4-aminobutyltransferase (ammonia-forming)
   2 Putrescine <=> Homospermidine + Ammonium  (cytosol)
   Genes: WP_000197213.1 or SA72_RS20785

21. Putrescine Transaminase, EC 2.6.1.29
   2-Oxoglutarate + Putrescine => 4-Aminobutanal + L-glutamate  (cytosol)
   Genes: WP_000581214.1 or SA72_RS10420

22. Arginine racemase
   L-arginine <=> D-arginine  (cytosol)
   Genes: SA72_RS12290 or SA72_RS17920

23. Arginine succinyltransferase, EC 2.3.1.109
   L-arginine + Succinyl-CoA => Coenzyme A + proton + N2-Succinyl-L-arginine  (cytosol)
   Genes: WP_001263885.1 or SA72_RS26905

24. Succinylarginine dihydrolase, EC 2.6.1.69
   2 Water + 2 proton + N2-Succinyl-L-arginine => Carbon dioxide + 2 Ammonium + N2-Succinyl-L-ornithine  (cytosol)
   Genes: (SA72_RS26895 or WP_000123949.1) or (WP_000410847.1 or SA72_RS16760)

25. Succinylornithine transaminase, EC 2.6.1.81
   2-Oxoglutarate + N2-Succinyl-L-ornithine => L-glutamate + N2-Succinyl-L-glutamate 5-semialdehyde  (cytosol)
   Genes: SA72_RS26910

26. Succinylglutamic semialdehyde dehydrogenase, EC 1.2.1.71
   Water + Nicotinamide adenine dinucleotide + N2-Succinyl-L-glutamate 5-semialdehyde => 2 proton + Nicotinamide adenine dinucleotide - reduced + N2-Succinyl-L-glutamate  (cytosol)
   Genes: SA72_RS26900

27. Succinylglutamate desuccinylase, EC 3.5.1.96
   Water + N2-Succinyl-L-glutamate => L-glutamate + Succinate  (cytosol)
   Genes: (WP_000368450.1 or SA72_RS26890) or (SA72_RS26890 or WP_000368450.1)

28. Carbamate kinase, EC 2.7.2.2
   ATP + Carbon dioxide + Ammonium <=> ADP + Carbamoyl phosphate + 2 proton  (cytosol)
   Genes: WP_000855343.1 or SA72_RS19255 or SA72_RS16755 or WP_000428749.1

29. N-acetylornithine carbamoyltransferase, EC 2.1.3.9
   N(2)-acetyl-L-ornithine + Carbamoyl phosphate => N-Acetyl-L-citrulline + hydrogenphosphate  (cytosol)
   Genes: SA72_RS15445 or WP_000087326.1 or SA72_RS08570 or WP_000593034.1 or WP_000098645.1

30. Creatinine iminohydrolase
   creatinine + Water + proton <=> N-Methylhydantoin + Ammonium  (cytosol)
   Genes: WP_001176284.1 or SA72_RS13995

31. L-Erythro-4-Hydroxyglutamate:2-Oxoglutarate Aminotransferase, EC 2.6.1.1
   2-Oxoglutarate + erythro-4-hydroxy-L-glutamate(1-) => 4-hydroxy-2-oxoglutarate(2-) + L-glutamate  (cytosol)
   Genes: SA72_RS17220 or WP_000462653.1

32. 2-dehydro-3-deoxy-phosphogluconate aldolase, EC 4.1.2.14
   4-hydroxy-2-oxoglutarate(2-) <=> glyoxylate + Pyruvate  (cytosol)
   Genes: (SA72_RS07380 and (SA72_RS07380 or SA72_RS16660 or SA72_RS21570)) or (SA72_RS07380 or SA72_RS16660 or SA72_RS21570)

33. gamma-glutamyl-gamma aminobutyric acid dehydrogenase, EC 1.2.1.-
   gamma-glutamyl-gamma-butyraldehyde + Water + Nicotinamide adenine dinucleotide phosphate <=> gamma-glutamyl-gamma aminobutyric acid + 2 proton + Nicotinamide adenine dinucleotide phosphate - reduced  (cytosol)
   Genes: WP_001289141.1 or WP_000799940.1 or SA72_RS11225

34. Gamma-glutamyl-gamma aminobutyric acid dehydrogenase, NAD, EC 1.2.1.-
   gamma-glutamyl-gamma-butyraldehyde + Water + Nicotinamide adenine dinucleotide <=> gamma-glutamyl-gamma aminobutyric acid + 2 proton + Nicotinamide adenine dinucleotide - reduced  (cytosol)
   Genes: SA72_RS11225 or WP_001289141.1 or WP_000799940.1

35. S-Adenosyl-L-methionine:[myelin-basic-protein]-arginine N-omega methyltransferase
   S-Adenosyl-L-methionine + [Myeline basic protein] L-arginine <=> S-Adenosyl-L-homocysteine + proton + [Myeline basic protein] N(omega)-methyl-L-arginine  (cytosol)
   Genes: WP_000095952.1

36. methylthioadenosine nucleosidase, EC 3.2.2.16
   5-Methylthioadenosine + Water => 5-Methylthio-D-ribose + Adenine  (cytosol)
   Genes: SA72_RS27425 and SA72_RS27425

37. L-ProlineNADP+ 5-oxidoreductase, EC 1.5.1.2
   Nicotinamide adenine dinucleotide phosphate + L-proline <=> 1-Pyrroline-5-carboxylate + 2 proton + Nicotinamide adenine dinucleotide phosphate - reduced  (cytosol)
   Genes: WP_000412193.1 or SA72_RS19960

38. L-ProlineNAD+ 5-Oxidoreductase, EC 1.5.1.2, 1.5.99.8
   Nicotinamide adenine dinucleotide + L-proline => 1-Pyrroline-5-carboxylate + 2 proton + Nicotinamide adenine dinucleotide - reduced  (cytosol)
   Genes: SA72_RS19960 or WP_000412193.1

39. Proline Dehydrogenase, EC 1.5.-.-, 1.5.99.8
   Flavin adenine dinucleotide oxidized + L-proline => 1-Pyrroline-5-carboxylate + Flavin adenine dinucleotide reduced + proton  (cytosol)
   Genes: SA72_RS16885 or SA72_RS06640

40. Proline dehydrogenase (trans-4-Hydroxy-L-proline), EC 1.5.99.8
   trans-4-hydroxy-L-proline + Flavin adenine dinucleotide oxidized <=> L-1-Pyrroline-3-hydroxy-5-carboxylate + Flavin adenine dinucleotide reduced + proton  (cytosol)
   Genes: SA72_RS16885 or SA72_RS06640

41. Glutathionylspermidine amidase, EC 3.5.1.78
   Glutathionylspermidine + Water => Reduced glutathione + Spermidine  (cytosol)
   Genes: SA72_RS08865

42. Glutathionylspermidine synthetase, EC 6.3.1.8
   ATP + Reduced glutathione + Spermidine => ADP + Glutathionylspermidine + proton + hydrogenphosphate  (cytosol)
   Genes: SA72_RS08865 or WP_000442833.1

43. Spermidine acetyltransferase, EC 2.3.1.57
   Acetyl-CoA + Spermidine => N(1)-acetylspermidinium(2+) + Coenzyme A + proton  (cytosol)
   Genes: WP_000199997.1 or SA72_RS15050

44. Spermidine acetyltransferase (N8), EC 2.3.1.57, 2.6.1.29
   Acetyl-CoA + Spermidine => Coenzyme A + proton + N(8)-acetylspermidinium(2+)  (cytosol)
   Genes: WP_000199997.1 or SA72_RS15050

Genes: SA72_RS19820, WP_001180680.1, SA72_RS10950, SA72_RS20865, WP_001068656.1, SA72_RS15445, WP_000087326.1, SA72_RS08570, WP_000593034.1, WP_000098645.1, 1265674.3.3122_7.peg, SA72_RS23380, SA72_RS08580, WP_000105550.1, SA72_RS26035, SA72_RS26040, SA72_RS21175, WP_000130175.1, SA72_RS15440, SA72_RS20835, SA72_RS23650, SA72_RS16760, WP_000410847.1, SA72_RS11805, SA72_RS08625, WP_001278580.1, WP_000978690.1, SA72_RS12290, SA72_RS17920, WP_001263885.1, SA72_RS26905, WP_000855343.1, SA72_RS19255, SA72_RS16755, WP_000428749.1, WP_001176284.1, SA72_RS13995, SA72_RS07380, SA72_RS16660, SA72_RS21570, SA72_RS17220, WP_000462653.1, SA72_RS21245, WP_001289141.1, WP_000799940.1, SA72_RS11225, 1265674.3.3213.peg, SA72_RS08865, WP_000442833.1, WP_000095952.1, SA72_RS27425, 1265674.3.3121.peg, WP_000412193.1, SA72_RS19960, SA72_RS16885, SA72_RS06640, SA72_RS20785, WP_000197213.1, WP_000581214.1, SA72_RS10420, SA72_RS26895, WP_000123949.1, WP_000368450.1, SA72_RS26890, SA72_RS26900, SA72_RS26910, WP_000199997.1, SA72_RS15050